EMBL GEMs Clostridium leptum DSM 753: Alternate Carbon Metabolism
Organism: Clostridium leptum DSM 753
92 reactions and 99 genes.
The model file names no subsystems; reactions are grouped by the subsystem or pathway that their identifiers have in BiGG, VMH, KEGG or MetaCyc, so a group may be only a fragment of its pathway.

1. S-Propane-1,2-diol facilitated transport
   (S)-Propane-1,2-diol [extracellular space] <=> (S)-Propane-1,2-diol [cytosol]

2. Lacaldehyde reductase (S-propane-1,2-diol forming), EC 1.1.1.77
   H+ + L-Lactaldehyde + Nicotinamide adenine dinucleotide - reduced <=> (S)-Propane-1,2-diol + Nicotinamide adenine dinucleotide  (cytosol)
   Genes: WP_003527474.1 or WP_003532310.1

3. Arbutin 6-phosphate glucohydrolase, EC 3.2.1.86
   Arbutin 6-phosphate + H2O => D-Glucose 6-phosphate + Hydroquinone  (cytosol)
   Genes: WP_003528277.1

4. Phosphoglucomutase, EC 5.4.2.5
   D-Glucose 1-phosphate <=> D-Glucose 6-phosphate  (cytosol)
   Genes: WP_003528245.1 or WP_003529016.1 or WP_003532557.1

5. Alpha,alpha-trehalose-phosphate synthase (UDP-forming), EC 2.4.1.15
   D-Glucose 6-phosphate + UDPglucose => H+ + Alpha,alpha'-Trehalose 6-phosphate + UDP  (cytosol)

6. Trehalose-6-phosphate hydrolase, EC 3.2.1.93
   H2O + Alpha,alpha'-Trehalose 6-phosphate => D-Glucose 6-phosphate + D-Glucose  (cytosol)
   Genes: WP_044928200.1

7. N-Acetylneuraminate lyase, EC 4.1.3.3
   N-Acetylneuraminate => N-Acetyl-D-mannosamine + Pyruvate  (cytosol)
   Genes: WP_003531091.1 or WP_003533209.1

8. N-acetyl-D-mannosamine kinase, EC 2.7.1.60
   N-Acetyl-D-mannosamine + ATP => N-Acetyl-D-mannosamine 6-phosphate + ADP + H+  (cytosol)
   Genes: WP_003527501.1 or WP_003529051.1 or WP_003533598.1 or WP_022236182.1

9. N-acetylmannosamine 6-phosphate epimerase, EC 5.1.3.9
   N-Acetyl-D-mannosamine 6-phosphate <=> N-Acetyl-D-glucosamine 6-phosphate  (cytosol)

10. N-acetylglucosamine-6-phosphate deacetylase, EC 3.5.1.25
   N-Acetyl-D-glucosamine 6-phosphate + H2O => Acetate + D-Glucosamine 6-phosphate  (cytosol)
   Genes: WP_003528298.1

11. Glucosamine-6-phosphate deaminase, EC 3.5.99.6
   D-Glucosamine 6-phosphate + H2O => D-Fructose 6-phosphate + Ammonium  (cytosol)
   Genes: WP_003528697.1

12. D-fructose 6-phosphate phosphatase
   D-Fructose 6-phosphate + H2O => D-Fructose + Phosphate  (cytosol)
   Genes: WP_003531878.1

13. Hexokinase (D-fructose:ATP), EC 2.7.1.4
   ATP + D-Fructose => ADP + D-Fructose 6-phosphate + H+  (cytosol)
   Genes: WP_003528579.1 or WP_044927769.1

14. Mannose-6-phosphate isomerase, EC 5.3.1.8
   D-Mannose 6-phosphate <=> D-Fructose 6-phosphate  (cytosol)
   Genes: WP_003528138.1 or WP_003528573.1

15. 2-dehydro-3-deoxy-6-phosphogalactonate aldolase, EC 4.1.2.55
   2-Dehydro-3-deoxy-D-galactonate 6-phosphate <=> Glyceraldehyde 3-phosphate + Pyruvate  (cytosol)

16. Tagatose-bisphosphate aldolase, EC 4.1.2.40
   D-Tagatose 1,6-biphosphate <=> Dihydroxyacetone phosphate + Glyceraldehyde 3-phosphate  (cytosol)

17. L-fuculose 1-phosphate aldolase, EC 4.1.2.17
   L-Fuculose 1-phosphate <=> Dihydroxyacetone phosphate + L-Lactaldehyde  (cytosol)
   Genes: WP_003531627.1 or WP_003531708.1

18. Glycerol-3-phosphate dehydrogenase (NADP), EC 1.1.1.94
   Glycerol 3-phosphate + Nicotinamide adenine dinucleotide phosphate <=> Dihydroxyacetone phosphate + H+ + Nicotinamide adenine dinucleotide phosphate - reduced  (cytosol)
   Genes: WP_003527653.1

19. Rhamnulose-1-phosphate aldolase, EC 4.1.2.19
   L-Rhamnulose 1-phosphate <=> Dihydroxyacetone phosphate + L-Lactaldehyde  (cytosol)

20. Methylisocitrate lyase, EC 4.1.3.30
   Methylisocitrate <=> Pyruvate + Succinate  (cytosol)
   Genes: WP_003527605.1

21. Adenosine hydrolase, EC 3.2.2.8
   Adenosine + H2O => Adenine + D-Ribose  (cytosol)
   Genes: WP_003529330.1

22. Ribokinase, EC 2.7.1.15
   ATP + D-Ribose => ADP + H+ + Alpha-D-Ribose 5-phosphate  (cytosol)
   Genes: WP_003528203.1 or WP_003528231.1 or WP_003528276.1 or WP_003529661.1 or WP_003530396.1

23. Phosphopentomutase, EC 5.4.2, 5.4.2.2, 5.4.2.7
   Alpha-D-Ribose 1-phosphate <=> Alpha-D-Ribose 5-phosphate  (cytosol)
   Genes: WP_003527686.1

24. Ribose 5-phosphate phosphatase
   H2O + Alpha-D-Ribose 5-phosphate => Phosphate + D-Ribose  (cytosol)
   Genes: WP_003531878.1

25. Alcohol dehydrogenase (glycerol), EC 1.1.1.72
   D-Glyceraldehyde + H+ + Nicotinamide adenine dinucleotide - reduced <=> Glycerol + Nicotinamide adenine dinucleotide  (cytosol)
   Genes: WP_003529942.1 and WP_003533246.1

26. Glycerol dehydrogenase, EC 1.1.1.6
   Glycerol + Nicotinamide adenine dinucleotide => Dihydroxyacetone + H+ + Nicotinamide adenine dinucleotide - reduced  (cytosol)
   Genes: WP_003528228.1

27. Glycerol kinase, EC 2.7.1.30
   ATP + Glycerol => ADP + Glycerol 3-phosphate + H+  (cytosol)
   Genes: WP_003529055.1

28. Glycerol-3-phosphatase, EC 3.1.3.21
   Glycerol 3-phosphate + H2O => Glycerol + Phosphate  (cytosol)
   Genes: WP_003531878.1

29. Alcohol dehydrogenase (butanol), EC 1.1.1, 1.1.1.-
   Nicotinamide adenine dinucleotide + Butanol <=> Butanal + H+ + Nicotinamide adenine dinucleotide - reduced  (cytosol)

30. L-fucose isomerase, EC 5.3.1.3
   D Arabinose <=> D-Ribulose  (cytosol)
   Genes: WP_003528949.1 or WP_003530591.1

31. L-arabinose isomerase, EC 5.3.1.4
   L-Arabinose <=> L-Ribulose  (cytosol)

32. L-ribulokinase (L-ribulose), EC 2.7.1.16
   ATP + L-Ribulose => ADP + H+ + L-Ribulose 5-phosphate  (cytosol)
   Genes: WP_003527064.1 or WP_003527495.1

33. L-ribulose-phosphate 4-epimerase, EC 5.1.3.4
   L-Ribulose 5-phosphate <=> D-Xylulose 5-phosphate  (cytosol)
   Genes: WP_003527519.1 or WP_003531627.1

34. 6-phospho-beta-glucosidase
   H2O + 6pgg c => D-Glucose 6-phosphate + D-Glucose  (cytosol)
   Genes: WP_003528277.1

35. 3,5-cyclic-nucleotide phosphodiesterase
   H2O + Cyclic diguanosine monophosphate => H+ + 5-Phosphoguanylyl(3->5)guanosine  (cytosol)
   Genes: WP_003529844.1 or WP_003531445.1 or WP_003532142.1 or WP_003532270.1 or WP_044929084.1

36. Cytidine hydrolase, EC 3.2.2.8
   Cytidine + H2O => Cytosine + D-Ribose  (cytosol)
   Genes: WP_003527234.1 or WP_003528043.1 or WP_003528981.1 or WP_003529330.1

37. 2-dehydro-3-deoxygluconokinase, EC 2.7.1.45
   2-Dehydro-3-deoxy-D-gluconate + ATP => 2-Dehydro-3-deoxy-D-gluconate 6-phosphate + ADP + H+  (cytosol)
   Genes: WP_003528023.1

38. Deoxyribokinase, EC 2.7.1.15
   ATP + Deoxyribose => 2-Deoxy-D-ribose 5-phosphate + ADP + H+  (cytosol)
   Genes: WP_003528203.1 or WP_003528231.1 or WP_003528696.1 or WP_003530396.1

39. Deoxyribose-phosphate aldolase, EC 4.1.2.4
   2-Deoxy-D-ribose 5-phosphate => Acetaldehyde + Glyceraldehyde 3-phosphate  (cytosol)
   Genes: WP_003529660.1 or WP_003532342.1

40. Phosphopentomutase 2 (deoxyribose), EC 5.4.2.7
   2-Deoxy-D-ribose 1-phosphate <=> 2-Deoxy-D-ribose 5-phosphate  (cytosol)
   Genes: WP_003527686.1

41. L-fucose isomerase, EC 5.3.1.3
   L-Fucose <=> L-fuculose  (cytosol)
   Genes: WP_003528949.1 or WP_003532162.1

42. L-fuculokinase, EC 2.7.1.51
   ATP + L-fuculose => ADP + L-Fuculose 1-phosphate + H+  (cytosol)

43. Beta-fructofuranosidase, EC 3.2.1.26
   H2O + Sucrose 6-phosphate => D-Fructose + D-Glucose 6-phosphate  (cytosol)
   Genes: WP_044928651.1

44. Fructose-1-phosphate kinase, EC 2.7.1.56
   ATP + D-Fructose 1-phosphate => ADP + D-Fructose 1,6-bisphosphate + H+  (cytosol)

45. Galactarate dehydratase, EC 4.2.1.42
   D-Galactarate => 5-Dehydro-4-deoxy-D-glucarate + H2O  (cytosol)

46. 5-dehydro-4-deoxyglucarate aldolase, EC 4.1.2.20
   5-Dehydro-4-deoxy-D-glucarate => 2-Hydroxy-3-oxopropanoate + Pyruvate  (cytosol)
   Genes: WP_003532704.1

47. Hydroxypyruvate isomerase, EC 5.3.1.22
   Hydroxypyruvate <=> 2-Hydroxy-3-oxopropanoate  (cytosol)

48. Galactonate dehydratase, EC 4.2.1.6
   D-Galactonate => 2-Dehydro-3-deoxy-D-galactonate + H2O  (cytosol)
   Genes: WP_044927993.1

49. 2-dehydro-3-deoxygalactonokinase, EC 2.7.1.58
   2-Dehydro-3-deoxy-D-galactonate + ATP => 2-Dehydro-3-deoxy-D-galactonate 6-phosphate + ADP + H+  (cytosol)

50. A-galactosidase (melibiose), EC 3.2.1.22
   H2O + Melibiose => D-Galactose + D-Glucose  (cytosol)
   Genes: WP_003527800.1 or WP_003528067.1 or WP_003532834.1 or WP_081446300.1

51. Galactokinase, EC 2.7.1.6
   ATP + D-Galactose <=> ADP + Alpha-D-Galactose 1-phosphate + H+  (cytosol)
   Genes: WP_003531577.1

52. UDPglucose--hexose-1-phosphate uridylyltransferase, EC 2.7.7.12
   Alpha-D-Galactose 1-phosphate + UDPglucose <=> D-Glucose 1-phosphate + UDPgalactose  (cytosol)

53. Maltodextrin phosphorylase (maltopentaose), EC 2.4.1.1
   Maltopentaose + Phosphate <=> D-Glucose 1-phosphate + Maltotetraose  (cytosol)
   Genes: WP_003529238.1

54. Maltodextrin phosphorylase (maltohexaose), EC 2.4.1.1
   Maltohexaose + Phosphate <=> D-Glucose 1-phosphate + Maltopentaose  (cytosol)
   Genes: WP_003529238.1

55. Maltodextrin phosphorylase (maltoheptaose), EC 2.4.1.1
   Maltoheptaose + Phosphate <=> D-Glucose 1-phosphate + Maltohexaose  (cytosol)
   Genes: WP_003529238.1

56. Amylomaltase (maltohexaose), EC 2.4.1.25
   Maltose + Maltohexaose => D-Glucose + Maltoheptaose  (cytosol)
   Genes: WP_022235655.1

57. Maltodextrin glucosidase (maltoheptaose), EC 3.2.1.20
   H2O + Maltoheptaose => D-Glucose + Maltohexaose  (cytosol)
   Genes: WP_003527800.1 or WP_003529693.1 or WP_044928200.1 or WP_081446300.1

58. Maltodextrin glucosidase (maltohexaose), EC 3.2.1.20
   H2O + Maltohexaose => D-Glucose + Maltopentaose  (cytosol)
   Genes: WP_003527800.1 or WP_003529693.1 or WP_044928200.1 or WP_081446300.1

59. Amylomaltase (maltopentaose), EC 2.4.1.25
   Maltose + Maltopentaose => D-Glucose + Maltohexaose  (cytosol)
   Genes: WP_022235655.1

60. Maltodextrin glucosidase (maltopentaose), EC 3.2.1.74
   H2O + Maltopentaose => D-Glucose + Maltotetraose  (cytosol)
   Genes: WP_003527800.1 or WP_003529693.1 or WP_044928200.1 or WP_081446300.1

61. Amylomaltase (maltotetraose), EC 2.4.1.25
   Maltose + Maltotetraose => D-Glucose + Maltopentaose  (cytosol)
   Genes: WP_022235655.1

62. Maltodextrin glucosidase (maltotetraose)
   H2O + Maltotetraose => D-Glucose + Maltotriose  (cytosol)
   Genes: WP_003527800.1 or WP_003529693.1 or WP_044928200.1 or WP_081446300.1

63. Amylomaltase (maltotriose), EC 2.4.1.25
   Maltose + Maltotriose => D-Glucose + Maltotetraose  (cytosol)
   Genes: WP_022235655.1

64. Maltodextrin glucosidase (maltotriose), EC 3.2.1.20
   H2O + Maltotriose => D-Glucose + Maltose  (cytosol)
   Genes: WP_003527800.1 or WP_003529693.1 or WP_044928200.1 or WP_081446300.1

65. Maltose trehalose isomerase, EC 5.4.99.16
   Trehalose <=> Maltose  (cytosol)
   Genes: WP_003532296.1

66. UDPglucose 4-epimerase, EC 5.1.3.2
   UDPglucose <=> UDPgalactose  (cytosol)
   Genes: WP_003530610.1 or WP_003532304.1

67. Galactitol-1-phosphate dehydrogenase, EC 1.1.1.251, 1.1.1.
   Galactitol 1-phosphate + Nicotinamide adenine dinucleotide <=> H+ + Nicotinamide adenine dinucleotide - reduced + D-Tagatose 6-phosphate  (cytosol)
   Genes: WP_003527062.1 or WP_003528308.1

68. Phosphofructokinase, EC 2.7.1.56
   ATP + D-Tagatose 6-phosphate => ADP + H+ + D-Tagatose 1,6-biphosphate  (cytosol)
   Genes: WP_003527060.1 or WP_044927921.1

69. Hydroxypyruvate reductase (NADH), EC 1.1.1.81
   H+ + Hydroxypyruvate + Nicotinamide adenine dinucleotide - reduced => (R)-Glycerate + Nicotinamide adenine dinucleotide  (cytosol)
   Genes: WP_003531562.1

70. Ketoinositol reductase
   Myo-Inositol + Nicotinamide adenine dinucleotide phosphate <=> H+ + Nicotinamide adenine dinucleotide phosphate - reduced + 2-Inosose  (cytosol)
   Genes: WP_003532336.1 or WP_003533962.1

71. B-galactosidase, EC 3.2.1.23
   H2O + Lactose => D-Galactose + D-Glucose  (cytosol)
   Genes: WP_003527100.1 or WP_003528077.1 or WP_003528727.1 or WP_003533242.1

72. Methylmalonyl-CoA decarboxylase, EC 4.1.1.9
   H+ + (S)-Methylmalonyl-CoA => CO2 + Propanoyl-CoA  (cytosol)

73. 2-methylcitrate synthase, EC 2.3.3.5
   H2O + Oxaloacetate + Propanoyl-CoA => 2-Methylcitrate + Coenzyme A + H+  (cytosol)
   Genes: WP_003527863.1

74. Pyruvate synthase
   2-Oxobutanoate + Coenzyme A + Ferredoxin (oxidized form 4:2) <=> CO2 + H+ + Propanoyl-CoA + Ferredoxin (reduced form 4:2)  (cytosol)
   Genes: WP_003532721.1 and WP_003532725.1 and WP_003532726.1 and WP_044929108.1

75. 4-methyl-2-oxopentaoate dehydrogenase (ferredoxin)
   4-Methyl-2-oxopentanoate + Coenzyme A + Ferredoxin (oxidized form 4:2) <=> CO2 + H+ + Isovaleryl-CoA + Ferredoxin (reduced form 4:2)  (cytosol)
   Genes: WP_003532721.1 and WP_003532725.1 and WP_003532726.1 and WP_044929108.1

76. 3-methyl-2-oxobutanoate dehydrogenase (ferredoxin)
   3-Methyl-2-oxobutanoate + Coenzyme A + Ferredoxin (oxidized form 4:2) <=> CO2 + H+ + Isobutyryl-CoA + Ferredoxin (reduced form 4:2)  (cytosol)
   Genes: WP_003532721.1 and WP_003532725.1 and WP_003532726.1 and WP_044929108.1

77. 3-methyl-2-oxopentanoate dehydrogenase (ferredoxin)
   (S)-3-Methyl-2-oxopentanoate + Coenzyme A + Ferredoxin (oxidized form 4:2) <=> CO2 + H+ + 2-Methylbutanoyl-CoA + Ferredoxin (reduced form 4:2)  (cytosol)
   Genes: WP_003532721.1 and WP_003532725.1 and WP_003532726.1 and WP_044929108.1

78. Phosphate acetyltransferase, EC 2.3.1.8
   Phosphate + Propanoyl-CoA => Coenzyme A + Propanoyl phosphate  (cytosol)

79. Propionate kinase, EC 2.7.2.15
   ADP + Propanoyl phosphate <=> ATP + Propionate (n-C3:0)  (cytosol)
   Genes: WP_003533153.1

80. 2-Oxobutanoate formate lyase, EC 2.3.1.54
   2-Oxobutanoate + Coenzyme A => Formate + Propanoyl-CoA  (cytosol)
   Genes: WP_003532401.1 or (WP_003532399.1 and WP_003532401.1)

81. Phenylacetate-CoA ligase, EC 6.2.1.30
   ATP + Coenzyme A + Phenylacetic acid => AMP + Phenylacetyl-CoA + Diphosphate  (cytosol)
   Genes: WP_003533845.1 or WP_044928700.1

82. Phosphomannomutase, EC 5.4.2.8
   D-Mannose 1-phosphate <=> D-Mannose 6-phosphate  (cytosol)
   Genes: WP_003527552.1

83. Mannose 6-phosphate phosphatase
   H2O + D-Mannose 6-phosphate => D-Mannose + Phosphate  (cytosol)
   Genes: WP_003531878.1

84. Hexokinase (D-mannose:ATP), EC 2.7.1.7
   ATP + D-Mannose => ADP + H+ + D-Mannose 6-phosphate  (cytosol)
   Genes: WP_003528579.1

85. L-rhamnose isomerase, EC 5.3.1.14
   L-Rhamnose <=> L-Rhamnulose  (cytosol)
   Genes: WP_003528557.1

86. Rhamnulokinase, EC 2.7.1.5
   ATP + L-Rhamnulose => ADP + H+ + L-Rhamnulose 1-phosphate  (cytosol)
   Genes: WP_003533709.1 or WP_044928989.1

87. Sucrose hydrolyzing enzyme, EC 3.2.1.48
   H2O + Sucrose => D-Fructose + D-Glucose  (cytosol)
   Genes: WP_044928200.1 or WP_044928651.1

88. Uridine hydrolase, EC 3.2.2.3
   H2O + Uridine => D-Ribose + Uracil  (cytosol)
   Genes: WP_003527234.1 or WP_003528043.1 or WP_003528981.1 or WP_003529330.1

89. Xylose isomerase, EC 5.3.1.5
   D-Xylose <=> D-Xylulose  (cytosol)

90. Xylulokinase, EC 2.7.1.17
   ATP + D-Xylulose => ADP + H+ + D-Xylulose 5-phosphate  (cytosol)
   Genes: WP_003528074.1 or WP_003532340.1 or WP_022235680.1

91. L-xylulokinase, EC 2.7.1.53
   ATP + L-Xylulose => ADP + H+ + L-Xylulose 5-phosphate  (cytosol)
   Genes: WP_003527503.1 or WP_003528920.1

92. L-xylulose 5-phosphate 3-epimerase, EC 5.1.3.22
   L-Xylulose 5-phosphate => L-Ribulose 5-phosphate  (cytosol)
   Genes: WP_003527519.1 or WP_003528581.1 or WP_003531279.1